Amino sugar and nucleotide sugar metabolism in Thermosphaera aggregans (strain DSM 11486 / M11TL)
Subsystem of Path2Models BMID000000140314, a genome-scale metabolic model of Thermosphaera aggregans (strain DSM 11486 / M11TL). It holds 14 reactions and 14 genes.
The model assigns no subsystems; reactions are grouped by the KEGG pathway of their KEGG reaction, so a group may be only a fragment of its pathway. Arrows are two-way because the pipeline did not curate directions.

- UDP-D-glucose(2-) ⇌ UDP-alpha-D-galactose in the intracellular. UDP-glucose 4-epimerase (EC 5.1.3.2), encoded by TAGG_RS06095 [Tagg_1211].
- beta-D-fructofuranose 6-phosphate(2-) ⇌ alpha-D-glucose 6-phosphate(2-) in the intracellular. alpha-D-Glucose 6-phosphate ketol-isomerase (EC 5.3.1.9), encoded by TAGG_RS00345 [Tagg_0065].
- alpha-D-glucose 6-phosphate(2-) ⇌ alpha-D-glucose 1-phosphate(2-) in the intracellular. alpha-D-Glucose 1-phosphate 1,6-phosphomutase (EC 5.4.2.10, 5.4.2.2, 5.4.2.5, 5.4.2.6, 5.4.2.8), encoded by glmM [Tagg_0185] or MetaCyc_GHBI_391_MONOMER or MetaCyc_GHBI_468_MONOMER.
- H(+) + alpha-D-glucose 6-phosphate(2-) + ADP ⇌ ATP + alpha-D-glucose in the intracellular. ATP:alpha-D-glucose 6-phosphotransferase (EC 2.7.1.1, 2.7.1.2), encoded by TAGG_RS02445 [Tagg_0486].
- an oligophosphate + alpha-D-glucose ⇌ an oligophosphate + alpha-D-glucose 6-phosphate(2-) in the intracellular. Polyphosphate:D-glucose 6-phosphotransferase (EC 2.7.1.63), encoded by TAGG_RS02445 [Tagg_0486].
- beta-D-fructofuranose 6-phosphate(2-) ⇌ D-mannopyranose 6-phosphate(2-) in the intracellular. D-mannose-6-phosphate aldose-ketose-isomerase (EC 5.3.1.8), encoded by TAGG_RS00345 [Tagg_0065].
- alpha-D-mannose 1-phosphate(2-) ⇌ D-mannopyranose 6-phosphate(2-) in the intracellular. D-mannose 6-phosphate 1,6-phosphomutase (EC 5.4.2.8), encoded by glmM [Tagg_0185].
- H(+) + GTP + alpha-D-mannose 1-phosphate(2-) ⇌ diphosphate(3-) + GDP-alpha-D-mannose in the intracellular. GTP:alpha-D-mannose-1-phosphate guanylyltransferase (EC 2.7.7.13), encoded by TAGG_RS02300 [Tagg_0457] or TAGG_RS06035 [Tagg_1199].
- H(+) + GDP-alpha-D-mannose + phosphate ⇌ H(+) + GDP(2-) + alpha-D-mannose 1-phosphate(2-) in the intracellular. GDP:D-mannose-1-phosphate guanylyltransferase (EC 2.7.7.22), encoded by TAGG_RS02300 [Tagg_0457] or TAGG_RS06035 [Tagg_1199].
- H(+) + diphosphate(3-) + UDP-N-acetyl-alpha-D-glucosamine(2-) ⇌ H(+) + UTP (3-) + N-acetyl-alpha-D-glucosamine 1-phosphate(2-) in the intracellular. UTP:N-acetyl-alpha-D-glucosamine-1-phosphate uridylyltransferase (EC 2.7.7.23), encoded by glmU [Tagg_1347] or MetaCyc_GHBI_1394_MONOMER.
- H(+) + CoA + N-acetyl-alpha-D-glucosamine 1-phosphate(2-) ⇌ acetyl-CoA(4-) + alpha-D-glucosamine 1-phosphate(1-) in the intracellular. Acetyl-CoA:D-glucosamine-1-phosphate N-acetyltransferase (EC 2.3.1.157), encoded by glmU [Tagg_1347] or MetaCyc_GHBI_1394_MONOMER.
- alpha-D-glucosamine 1-phosphate(1-) ⇌ 2-ammonio-2-deoxy-D-glucopyranose 6-phosphate(1-) in the intracellular. D-Glucosamine 1-phosphate 1,6-phosphomutase (EC 5.4.2.10, 5.4.2.2), encoded by MetaCyc_GHBI_193_MONOMER.
- L-glutamine zwitterion + beta-D-fructofuranose 6-phosphate(2-) ⇌ 2-ammonio-2-deoxy-D-glucopyranose 6-phosphate(1-) + L-glutamate in the intracellular. L-glutamine:D-fructose-6-phosphate isomerase (deaminating) (EC 2.6.1.16), encoded by glmS [Tagg_0023] or glmS [Tagg_1066] or MetaCyc_GHBI_25_MONOMER or MetaCyc_GHBI_1094_MONOMER.
- H2O + 2-ammonio-2-deoxy-D-glucopyranose 6-phosphate(1-) ⇌ NH4(+) + beta-D-fructofuranose 6-phosphate(2-) in the intracellular. D-glucosamine-6-phosphate aminohydrolase (ketol isomerizing) (EC 3.5.99.6), encoded by glmS [Tagg_0023] or glmS [Tagg_1066].